AGORA2 Blautia nov ERR2221265: NAD metabolism
Organism: Blautia nov ERR2221265
15 reactions and 12 genes.

1. L-aspartate oxidase, EC 1.4.3.16
   L-aspartate + H2O + O2 => Hydrogen peroxide + Ammonium + Oxaloacetate  (cytosol)
   Genes: ERR2221265.contigs.RAST.CDS.786
   MetaNetX MNXR81763

2. L-aspartate oxidase, EC 1.4.3.16
   L-aspartate + Fumarate => H+ + Iminoaspartate + Succinate  (cytosol)

3. quinolinate synthase, EC 4.1.99.-
   Dihydroxyacetone phosphate + Iminoaspartate => 2 H2O + phosphate + quinolinate(2-)  (cytosol)
   Genes: ERR2221265.contigs.RAST.CDS.789
   MetaNetX MNXR84092

4. Nicotinate-Nucleotide Diphosphorylase (Carboxylating), EC 2.4.2.19
   2 H+ + 5-Phospho-alpha-D-ribose 1-diphosphate + quinolinate(2-) => CO2 + Nicotinate D-ribonucleotide + Diphosphate  (cytosol)
   Genes: ERR2221265.contigs.RAST.CDS.787
   Rhea 12736; KEGG R03348; MetaNetX MNXR101980

5. Nicotinate-Nucleotide Adenylyltransferase, EC 2.7.7.1, 2.7.7.18
   ATP + H+ + Nicotinate D-ribonucleotide => Deamino-NAD+ + Diphosphate  (cytosol)
   Genes: ERR2221265.contigs.RAST.CDS.3020
   Rhea 22863; KEGG R03005; MetaNetX MNXR101978

6. NAD synthase (nh3), EC 6.3.1.5, 6.3.5.1
   ATP + Deamino-NAD+ + Ammonium => AMP + H+ + NAD+ + Diphosphate  (cytosol)
   Genes: ERR2221265.contigs.RAST.CDS.1399
   Rhea 21191; KEGG R00189; MetaNetX MNXR101897

7. NAD Synthase (Glutamine-Hydrolysing), EC 6.3.5.1
   ATP + Deamino-NAD+ + L-glutamine + H2O => AMP + L-glutamate + H+ + NAD+ + Diphosphate  (cytosol)
   Genes: ERR2221265.contigs.RAST.CDS.1399
   Rhea 24387; KEGG R00257; MetaNetX MNXR97678

8. Nicotinate-nucleotide dimethylbenzimidazole phosphoribosyltransferase, EC 2.4.2.21
   5,6-Dimethylbenzimidazole + Nicotinate D-ribonucleotide => N1-(5-Phospho-alpha-D-ribosyl)-5,6-dimethylbenzimidazole + H+ + Nicotinate  (cytosol)
   Genes: ERR2221265.contigs.RAST.CDS.3398
   MetaNetX MNXR3837

9. NAPRTase, EC 2.4.2.11
   H+ + Nicotinate + 5-Phospho-alpha-D-ribose 1-diphosphate => Nicotinate D-ribonucleotide + Diphosphate  (cytosol)
   Genes: ERR2221265.contigs.RAST.CDS.1671
   MetaNetX MNXR101910

10. Nicotinate D-Ribonucleotide Phosphohydrolase, EC 3.1.3.-, 3.1.3.5
   H2O + Nicotinate D-ribonucleotide => Nicotinate D-ribonucleoside + phosphate  (cytosol)
   Genes: ERR2221265.contigs.RAST.CDS.2517 or ERR2221265.contigs.RAST.CDS.2516 or ERR2221265.contigs.RAST.CDS.473
   Rhea 30938; KEGG R03346; MetaNetX MNXR102027

11. nucleotide phosphatase, EC 2.4.2.1
   H+ + Nicotinate + alpha-D-Ribose 1-phosphate <=> Nicotinate D-ribonucleoside + phosphate  (cytosol)
   Genes: ERR2221265.contigs.RAST.CDS.2411
   MetaNetX MNXR3856

12. L-aspartate oxidase, EC 1.4.3.16
   L-aspartate + O2 => Hydrogen peroxide + H+ + Iminoaspartate  (cytosol)
   Genes: ERR2221265.contigs.RAST.CDS.786
   MetaNetX MNXR81767

13. NAD Kinase, EC 2.7.1.23
   ATP + NAD+ => ADP + H+ + NADP+  (cytosol)
   Genes: ERR2221265.contigs.RAST.CDS.2141
   Rhea 18632; KEGG R00104; MetaNetX MNXR101882

14. NAD kinase (dTTP), EC 2.7.1.23
   dTTP + NAD+ => dTDP + H+ + NADP+  (cytosol)
   Genes: ERR2221265.contigs.RAST.CDS.2141
   MetaNetX MNXR94325

15. Purine-Nucleoside Phosphorylase, EC 2.4.2.-, 2.4.2.1
   phosphate + N-Ribosylnicotinamide <=> H+ + Nicotinamide + alpha-D-Ribose 1-phosphate  (cytosol)
   Genes: ERR2221265.contigs.RAST.CDS.2411
   KEGG R02294; MetaNetX MNXR103048